Pentose phosphate pathway in an organism or community that the file does not name
Subsystem of Automatically generated model for Zebrafish-Liver-wt - Zebrafish-Liver-wt (SimonLammmm/ad-pd-retinoid), a genome-scale metabolic model of an organism or community that the file does not name. It holds 10 reactions.
The model file names no subsystems; reactions are grouped by the subsystem or pathway that their identifiers have in BiGG, VMH, KEGG or MetaCyc, so a group may be only a fragment of its pathway.

reaction | equation | compartment | EC | gene rule | PMID
TKT2: D-Fructose 6-phosphate:D-glyceraldehyde-3-phosphate glycolaldehyde transferase [cytosol] | D-Fructose 6-phosphate + Glyceraldehyde 3-phosphate <=> D-Xylulose 5-phosphate + D-Erythrose 4-phosphate | cytoplasm | 2.2.1.1 | - | -
TALA: sedoheptulose-7-phosphate:D-glyceraldehyde-3-phosphate glyceronetransferase [cytosol] | Glyceraldehyde 3-phosphate + Sedoheptulose 7-phosphate <=> D-Erythrose 4-phosphate + Beta-D-Fructose 6-phosphate | cytoplasm | 2.2.1.2 | - | -
TKT2B: beta-D-Fructose 6-phosphate:D-glyceraldehyde-3-phosphate glycolaldehyde transferase [cytosol] | Glyceraldehyde 3-phosphate + Beta-D-Fructose 6-phosphate <=> D-Xylulose 5-phosphate + D-Erythrose 4-phosphate | cytoplasm | 2.2.1.1 | - | -
RPEc: D-Ribulose-5-phosphate 3-epimerase [cytosol] | D-Ribulose 5-phosphate <=> D-Xylulose 5-phosphate | cytoplasm | 5.1.3.1 | - | -
TKT1: Sedoheptulose-7-phosphate:D-glyceraldehyde-3-phosphate glycolaldehyde transferase [cytosol] | Glyceraldehyde 3-phosphate + Sedoheptulose 7-phosphate <=> Ribose 5-phosphate + D-Xylulose 5-phosphate | cytoplasm | 2.2.1.1 | - | -
RPI: D-ribose-5-phosphate aldose-ketose-isomerase [cytosol] | Ribose 5-phosphate <=> D-Ribulose 5-phosphate | cytoplasm | 5.3.1.6 | - | -
G6PI: alpha-D-Glucose 6-phosphate ketol-isomerase [cytosol] | Alpha-D-glucose 6 phosphate <=> Beta D glucose 6 phosphate C6H11O9P | cytoplasm | 5.3.1.9 | - | -
G6PBDH: beta-D-Glucose-6-phosphate:NADP+ 1-oxoreductase [cytosol] | NADP+ + Beta D glucose 6 phosphate C6H11O9P => NADPH + H+ + 6-phospho-D-glucono-1,5-lactone | cytoplasm | 1.1.1.49 | - | -
PGLc: 6-Phospho-D-glucono-1,5-lactone lactonohydrolase [cytosol] | H2O + 6-phospho-D-glucono-1,5-lactone => 6-Phospho-D-gluconate | cytoplasm | 3.1.1.31 | - | -
GNDc: 6-phospho-D-gluconate:NADP+ 2-oxidoreductase (decarboxylating) [cytosol] | NADP+ + 6-Phospho-D-gluconate => NADPH + CO2 + H+ + D-Ribulose 5-phosphate | cytoplasm | 1.1.1.44 | - | -